Arginine and proline metabolism in Parabacteroides goldsteinii DSM 19448 WAL 12034
Subsystem of AGORA2 Parabacteroides goldsteinii DSM 19448 WAL 12034, a genome-scale metabolic model of Parabacteroides goldsteinii DSM 19448 WAL 12034, version 2.01. It holds 15 reactions and 16 genes.
Reactions are grouped by the subsystem they have in other AGORA2 strains.

- 5-Deoxyadenosine + H2O => 5-deoxyribose + Adenine in the cytoplasm. 5-deoxyadenosine nuclosidase, no gene assigned.
- N-acetyl-L-glutamate(2-) + ATP => N-acetyl-L-gamma-glutamyl phosphate(3-) + ADP in the cytoplasm. acetylglutamate kinase (EC 2.7.2.8), encoded by HMPREF1535_RS14265.
- N(2)-acetyl-L-ornithine + Carbamoyl phosphate => N-Acetyl-L-citrulline + phosphate in the cytoplasm. N-acetylornithine carbamoyltransferase (EC 2.1.3.9), encoded by HMPREF1535_RS24725.
- N(2)-acetyl-L-ornithine + 2-Oxoglutarate <=> 2-acetamido-5-oxopentanoate + L-glutamate in the cytoplasm. acetylornithine transaminase (EC 2.6.1.11), encoded by HMPREF1535_RS23470.
- ATP + L-glutamate => ADP + L-Glutamate 5-phosphate in the cytoplasm. glutamate 5-kinase (EC 2.7.2.11), encoded by HMPREF1535_RS24735.
- L-Glutamate 5-phosphate + H+ + NADPH <=> L-Glutamate 5-semialdehyde + NADP+ + phosphate in the cytoplasm. Glutamate-5-semialdehyde dehydrogenase, reversible (EC 1.2.1.41), encoded by HMPREF1535_RS24730.
- agmatinium(2+) + H2O => N-Carbamoylputrescine + Ammonium in the cytoplasm. Agmantine deiminase (EC 3.5.3.12), encoded by HMPREF1535_RS21795.
- 2-Oxoglutarate + erythro-4-hydroxy-L-glutamate(1-) => 4-hydroxy-2-oxoglutarate(2-) + L-glutamate in the cytoplasm. L-Erythro-4-Hydroxyglutamate:2-Oxoglutarate Aminotransferase (EC 2.6.1.1), encoded by HMPREF1535_RS05270 or HMPREF1535_RS17260 or HMPREF1535_RS21990 or HMPREF1535_RS23605 or HMPREF1535_RS07190.
- 4-hydroxy-2-oxoglutarate(2-) <=> glyoxylate + Pyruvate in the cytoplasm. 2-dehydro-3-deoxy-phosphogluconate aldolase (EC 4.1.2.14), encoded by HMPREF1535_RS10130 and HMPREF1535_RS10130.
- 5-Methylthio-5-deoxy-D-ribose 1-phosphate <=> 5-Methylthio-5-deoxy-D-ribulose 1-phosphate in the cytoplasm. 5-Methylthioribose-1-Phosphate Isomerase (EC 5.3.1.23), encoded by HMPREF1535_RS24445.
- 2-Oxoglutarate + Ornithine => L-Glutamate 5-semialdehyde + L-glutamate in the cytoplasm. ornithine transaminase (EC 2.6.1.13), encoded by HMPREF1535_RS06090.
- NADP+ + L-proline <=> 1-Pyrroline-5-carboxylate + 2 H+ + NADPH in the cytoplasm. L-ProlineNADP+ 5-oxidoreductase (EC 1.5.1.2), encoded by HMPREF1535_RS23445.
- NAD+ + L-proline => 1-Pyrroline-5-carboxylate + 2 H+ + NADH in the cytoplasm. L-ProlineNAD+ 5-Oxidoreductase (EC 1.5.1.2, 1.5.99.8), encoded by HMPREF1535_RS23445.
- Acetyl-CoA + Spermidine => N(1)-acetylspermidinium(2+) + CoA + H+ in the cytoplasm. Spermidine acetyltransferase (EC 2.3.1.57), encoded by HMPREF1535_RS17250.
- Acetyl-CoA + Spermidine => CoA + H+ + N(8)-acetylspermidinium(2+) in the cytoplasm. Spermidine acetyltransferase (N8) (EC 2.3.1.57, 2.6.1.29), encoded by HMPREF1535_RS17250.